One subsystem of AGORA2 Staphylococcus aureus RF122, a genome-scale metabolic model of Staphylococcus aureus RF122, version 2.01: 3 reactions and 2 genes.

1. 6, 7-Dihydropteridine Reductase, EC 1.5.1.34
   6,7-dihydrobiopterin + H+ + NADH → NAD+ + 5,6,7,8-tetrahydrobiopterin  (cytosol)
   Genes: SAB_RS12940
   MetaNetX MNXR97436

2. GTP Cyclohydrolase I, EC 3.5.4.16
   GTP + H2O → 7,8-dihydroneopterin 3-triphosphate(4-) + Formate + H+  (cytosol)
   Genes: 273036.3.11_2.peg
   Rhea 17476; KEGG R00424; MetaNetX MNXR100453

3. NADPH:6, 7-Dihydropteridine Oxidoreductase Ec:1.5.1.34
   6,7-dihydrobiopterin + H+ + NADPH → NADP+ + 5,6,7,8-tetrahydrobiopterin  (cytosol)
   Genes: SAB_RS12940
   MetaNetX MNXR105334

Subsystem: Tetrahydrobiopterin metabolism